One subsystem of KBase model GCF_000012505.1, a genome-scale metabolic model of Synechococcus sp. CC9902: 15 reactions and 15 genes.
The model file names no subsystems; reactions are grouped by the subsystem or pathway that their identifiers have in BiGG, VMH, KEGG or MetaCyc, so a group may be only a fragment of its pathway.

1. N-Acetyl-D-glucosamine-6-phosphate amidohydrolase, EC 3.5.1.25
   H2O + N-Acetyl-D-glucosamine 6-phosphate ⇌ Acetate + D-Glucosamine phosphate  (cytosol)
   Genes: SYNCC9902_RS10660

2. D-glucosamine-6-phosphate aminohydrolase (ketol isomerizing), EC 3.5.99.6
   H2O + D-Glucosamine phosphate → NH3 + D-fructose-6-phosphate  (cytosol)
   Genes: SYNCC9902_RS02685

3. D-Glucosamine 1-phosphate 1,6-phosphomutase, EC 5.4.2.10
   D-Glucosamine1-phosphate ⇌ D-Glucosamine phosphate  (cytosol)
   Genes: SYNCC9902_RS10470 and SYNCC9902_RS01225

4. N-Acetyl-D-glucosamine 6-phosphate 2-epimerase, EC 5.1.3.9
   N-Acetyl-D-glucosamine 6-phosphate ⇌ N-Acetylmannosamine 6-phosphate  (cytosol)
   Genes: SYNCC9902_RS08830

5. ATP:N-acyl-D-mannosamine 6-phosphotransferase, EC 2.7.1.60
   ATP + N-Acetyl-D-mannosamine ⇌ ADP + H+ + N-Acetylmannosamine 6-phosphate  (cytosol)
   Genes: SYNCC9902_RS04670

6. UDP-N-acetylmuramate:NADP+ oxidoreductase, EC 1.1.1.158, 1.3.1.98
   NADP + UDP-MurNAc ⇌ NADPH + H+ + UDP-N-acetylglucosamine enolpyruvate  (cytosol)
   Genes: SYNCC9902_RS00125

7. Phosphoenolpyruvate:UDP-N-acetyl-D-glucosamine 1-carboxyvinyl-transferase, EC 2.5.1.7
   UDP-N-acetylglucosamine + Phosphoenolpyruvate ⇌ Phosphate + UDP-N-acetylglucosamine enolpyruvate  (cytosol)
   Genes: SYNCC9902_RS07730

8. chitobiose N-acetylglucosaminohydrolase, EC 3.2.1.52
   H2O + Chitobiose → 2 N-Acetyl-D-glucosamine  (cytosol)
   Genes: SYNCC9902_RS01655

9. Acetyl-CoA:D-glucosamine-1-phosphate N-acetyltransferase, EC 2.3.1.157
   Acetyl-CoA + D-Glucosamine1-phosphate → CoA + H+ + N-Acetyl-D-glucosamine1-phosphate  (cytosol)
   Genes: SYNCC9902_RS06665

10. UTP:N-acetyl-alpha-D-glucosamine-1-phosphate uridylyltransferase, EC 2.7.7.23
   UTP + N-Acetyl-D-glucosamine1-phosphate ⇌ PPi + UDP-N-acetylglucosamine  (cytosol)
   Genes: SYNCC9902_RS06665

11. UDP-N-acetyl-D-glucosamine 2-epimerase, EC 3.2.1.183, 5.1.3.14
   H2O + UDP-N-acetylglucosamine → UDP + N-Acetyl-D-mannosamine  (cytosol)
   Genes: SYNCC9902_RS08705

12. phosphoenolpyruvate:N-acetyl-D-mannosamine C-(1-carboxyvinyl)transferase (phosphate-hydrolysing, 2-carboxy-2-oxoethyl-forming), EC 2.5.1.56, 4.1.3.19
   H2O + Phosphoenolpyruvate + N-Acetyl-D-mannosamine → Phosphate + Neu5Ac  (cytosol)
   Genes: SYNCC9902_RS11855 and SYNCC9902_RS02290

13. CTP:N-acetylneuraminate cytidylyltransferase, EC 2.7.7.43
   CTP + Neu5Ac → PPi + H+ + CMP-N-acetylneuraminate  (cytosol)
   Genes: SYNCC9902_RS02310

14. UDP-N-acetyl-D-glucosamine 4-epimerase, EC 5.1.3.2, 5.1.3.7
   UDP-N-acetylglucosamine ⇌ UDP-N-acetyl-D-galactosamine  (cytosol)
   Genes: SYNCC9902_RS01020

15. UDP-N-acetyl-D-glucosamine 2-epimerase, EC 5.1.3.14
   UDP-N-acetylglucosamine ⇌ UDP-N-acetyl-D-mannosamine  (cytosol)
   Genes: SYNCC9902_RS08705

Subsystem: Amino sugar and nucleotide sugar metabolism